L_lactis_3A (DriesClose/Validation-PaRMMoSaHN): streptorubin B biosynthesis
Organism: an organism or community that the file does not name
47 reactions and 6 genes.

reaction | equation | compartment | EC | gene rule | PMID
Dodecanoyl-[acyl-carrier protein]:malonyl-CoA C-acyltransferase(decarboxylating, oxoacyl- and enoyl-reducing) | H+ + NADH + (2E)-Dodecenoyl-[acp] => NAD + Dodecanoyl-ACP | cytosol | 1.3.1.9 | EABAIN_02770 or EABAIN_03965 | -
dodecanoyl-[acyl-carrier-protein]:malonyl-[acyl-carrier-protein] C-acyltransferase (decarboxylating) | H+ + Dodecanoyl-ACP + Malonyl-acyl-carrierprotein- => CO2 + 3-oxotetradecanoyl-acp + ACP | cytosol | 2.3.1.180 | EABAIN_03965 or EABAIN_04180 or EABAIN_04200 | -
acetyl-CoA:[acyl-carrier-protein] S-acetyltransferase | Acetyl-CoA + ACP <=> CoA + Acetyl-ACP | cytosol | 2.3.1.180 | EABAIN_03965 or EABAIN_04180 | -
Acyl-[acyl-carrier-protein]:malonyl-[acyl-carrier-protein] C-acyltransferase (decarboxylating) | H+ + Malonyl-acyl-carrierprotein- + Acetyl-ACP => CO2 + Acetoacetyl-ACP + ACP | cytosol | 2.3.1.180 | EABAIN_03965 or EABAIN_04180 or EABAIN_04200 | -
(3R)-3-Hydroxybutanoyl-[acyl-carrier-protein] hydro-lyase | (R)-3-Hydroxybutanoyl-[acyl-carrier protein] => H2O + But-2-enoyl-[acyl-carrier protein] | cytosol | 4.2.1.59, 4.2.1.58, 4.2.1.60, 4.2.1.61 | EABAIN_02765 or EABAIN_04210 | -
Butyryl-[acyl-carrier protein]:malonyl-CoA C-acyltransferase(decarboxylating, oxoacyl- and enoyl-reducing) | H+ + NADH + But-2-enoyl-[acyl-carrier protein] => NAD + Butyryl-ACP | cytosol | 1.3.1.9 | EABAIN_02770 or EABAIN_03965 | -
butyryl-[acyl-carrier protein]:malonyl-[acyl-carrier-protein] C-acyltransferase (decarboxylating) | H+ + Butyryl-ACP + Malonyl-acyl-carrierprotein- => CO2 + 3-Oxohexanoyl-[acp] + ACP | cytosol | 2.3.1.180 | EABAIN_03965 or EABAIN_04180 or EABAIN_04200 | -
3-hydroxyacyl-[acyl-carrier-protein] dehydratase (n-C4:0) | (R)-3-Hydroxyacyl-[acyl-carrier protein] <=> H2O + But-2-enoyl-[acyl-carrier protein] | cytosol | 4.2.1.59, 4.2.1.58, 4.2.1.60, 4.2.1.61 | EABAIN_02765 or EABAIN_04210 | -
(3R)-3-Hydroxybutanoyl-[acyl-carrier-protein] hydro-lyase | D-3-Hydroxyhexanoyl-[acp] <=> H2O + (2E)-Hexenoyl-[acp] | cytosol | 4.2.1.59, 4.2.1.58, 4.2.1.60, 4.2.1.61 | EABAIN_02765 or EABAIN_03965 or EABAIN_04210 | -
Hexanoyl-[acyl-carrier protein]:malonyl-CoA C-acyltransferase(decarboxylating, oxoacyl- and enoyl-reducing) | H+ + NADH + (2E)-Hexenoyl-[acp] => NAD + Hexanoyl-ACP | cytosol | 1.3.1.9 | EABAIN_02770 or EABAIN_03965 | -
hexanoyl-[acyl-carrier protein]:malonyl-[acyl-carrier-protein] C-acyltransferase (decarboxylating) | H+ + Hexanoyl-ACP + Malonyl-acyl-carrierprotein- => CO2 + 3-oxooctanoyl-acp + ACP | cytosol | 2.3.1.180 | EABAIN_03965 or EABAIN_04180 or EABAIN_04200 | -
(3R)-3-Hydroxypalmitoyl-[acyl-carrier-protein] hydro-lyase | R-3-hydroxypalmitoyl-acyl-carrierprotein- <=> H2O + (2E)-Hexadecenoyl-[acp] | cytosol | 4.2.1.59, 4.2.1.58, 4.2.1.60, 4.2.1.61 | EABAIN_02765 or EABAIN_03965 or EABAIN_04210 | -
Hexadecanoyl-[acyl-carrier protein]:malonyl-CoA C-acyltransferase(decarboxylating, oxoacyl- and enoyl-reducing) | H+ + NADH + (2E)-Hexadecenoyl-[acp] => NAD + hexadecanoyl-acp | cytosol | 1.3.1.9 | EABAIN_02770 or EABAIN_03965 | -
trans hexadecenoyl-[acp] reductase | H+ + NADH + (2E)-Hexadecenoyl-[acp] => NAD + Palmitoyl-ACP | cytosol | 1.3.1.9 | EABAIN_02770 | -
3-oxoacyl-[acyl-carrier-protein] synthase (n-C18:0) | H+ + Malonyl-acyl-carrierprotein- + Palmitoyl-ACP => CO2 + ACP + 3-Oxooctadecanoyl-[acyl-carrier protein] | cytosol | 2.3.1.179, 2.3.1.41 | EABAIN_04200 | -
(3R)-3-Hydroxybutanoyl-[acyl-carrier-protein] hydro-lyase | (R)-3-Hydroxydecanoyl-[acyl-carrier protein] <=> H2O + (2E)-Decenoyl-[acp] | cytosol | 4.2.1.59, 4.2.1.58, 4.2.1.60, 4.2.1.61 | EABAIN_02765 or EABAIN_03965 or EABAIN_04210 | -
Decanoyl-[acyl-carrier protein]:malonyl-CoA C-acyltransferase(decarboxylating, oxoacyl- and enoyl-reducing) | H+ + NADH + (2E)-Decenoyl-[acp] => NAD + Decanoyl-ACP | cytosol | 1.3.1.9 | EABAIN_02770 or EABAIN_03965 | -
Decanoyl-[acyl-carrier protein]:malonyl-[acyl-carrier-protein] C-acyltransferase (decarboxylating) | H+ + Decanoyl-ACP + Malonyl-acyl-carrierprotein- => CO2 + 3-oxododecanoyl-acp + ACP | cytosol | 2.3.1.180 | EABAIN_03965 or EABAIN_04180 or EABAIN_04200 | -
(3R)-3-Hydroxybutanoyl-[acyl-carrier-protein] hydro-lyase | (R)-3-Hydroxyoctanoyl-[acyl-carrier protein] => H2O + (2E)-Octenoyl-[acp] | cytosol | 4.2.1.59, 4.2.1.58, 4.2.1.60, 4.2.1.61 | EABAIN_02765 or EABAIN_03965 or EABAIN_04210 | -
Octanoyl-[acyl-carrier protein]:malonyl-CoA C-acyltransferase(decarboxylating, oxoacyl- and enoyl-reducing) | H+ + NADH + (2E)-Octenoyl-[acp] => NAD + Octanoyl-ACP | cytosol | 1.3.1.9 | EABAIN_02770 or EABAIN_03965 | -
Octanoyl-[acyl-carrier protein]:malonyl-[acyl-carrier-protein] C-acyltransferase (decarboxylating) | H+ + Octanoyl-ACP + Malonyl-acyl-carrierprotein- => CO2 + 3-oxodecanoyl-acp + ACP | cytosol | 2.3.1.180 | EABAIN_03965 or EABAIN_04180 or EABAIN_04200 | -
(3R)-3-Hydroxypalmitoyl-[acyl-carrier-protein] hydro-lyase | HMA <=> H2O + (2E)-Tetradecenoyl-[acp] | cytosol | 4.2.1.59, 4.2.1.58, 4.2.1.60, 4.2.1.61 | EABAIN_02765 or EABAIN_03965 or EABAIN_04210 | -
Tetradecanoyl-[acyl-carrier protein]:malonyl-CoA C-acyltransferase(decarboxylating, oxoacyl- and enoyl-reducing) | H+ + NADH + (2E)-Tetradecenoyl-[acp] => NAD + Myristoyl-ACP | cytosol | 1.3.1.9 | EABAIN_02770 or EABAIN_03965 | -
Tetradecanoyl-[acyl-carrier protein]:malonyl-[acyl-carrier-protein] C-acyltransferase (decarboxylating) | H+ + Myristoyl-ACP + Malonyl-acyl-carrierprotein- => CO2 + 3-oxohexadecanoyl-acp + ACP | cytosol | 2.3.1.180 | EABAIN_03965 or EABAIN_04180 or EABAIN_04200 | -
acyl-[acyl-carrier-protein]:NAD+ oxidoreductase | H+ + NADH + trans-2,3-Dehydroacyl-[acyl-carrier protein] => NAD + Acyl-[acyl-carrier protein] | cytosol | 1.3.1.9 | EABAIN_02770 | -
(3R)-3-Hydroxypalmitoyl-[acyl-carrier protein] hydro-lyase | R-3-hydroxypalmitoyl-acyl-carrierprotein- <=> H2O + 2-Hexadecenoyl-[acyl-carrier protein] | cytosol | 4.2.1.59, 4.2.1.58, 4.2.1.60, 4.2.1.61 | EABAIN_02765 or EABAIN_04210 | -
rxn07579 | H+ + NADH + (2E)-Octadecenoyl-[acp] => NAD + Stearoyl-[acyl-carrier protein] | cytosol | 1.3.1.9 | EABAIN_02770 | -
3-hydroxyacyl-[acyl-carrier-protein] dehydratase (n-C12:1) | (R)-3-hydroxy-cis-dodec-5-enoyl-[acyl-carrier protein] => H2O + trans-3-cis-5-dodecenoyl-[acyl-carrier protein] | cytosol | 4.2.1.59, 4.2.1.58, 4.2.1.60, 4.2.1.61 | EABAIN_02765 or EABAIN_04210 | -
enoyl-[acyl-carrier-protein] reductase (NADH) (n-C12:1) | H+ + NADH + trans-3-cis-5-dodecenoyl-[acyl-carrier protein] <=> NAD + cis-dodec-5-enoyl-[acyl-carrier protein] | cytosol | 1.3.1.9 | EABAIN_02770 | -
3-oxoacyl-[acyl-carrier-protein] synthase (n-C14:1) | H+ + Malonyl-acyl-carrierprotein- + cis-dodec-5-enoyl-[acyl-carrier protein] => CO2 + ACP + 3-oxo-cis-myristol-7-eoyl-[acyl-carrier protein] | cytosol | 2.3.1.179, 2.3.1.41 | EABAIN_04200 | -
3-hydroxyacyl-[acyl-carrier-protein] dehydratase (n-C14:1) | (R)-3-hydroxy-cis-myristol-7-eoyl-[acyl-carrier protein] => H2O + trans-3-cis-7-myristoleoyl-[acyl-carrier protein] | cytosol | 4.2.1.59, 4.2.1.58, 4.2.1.60, 4.2.1.61 | EABAIN_02765 or EABAIN_04210 | -
enoyl-[acyl-carrier-protein] reductase (NADH) (n-C14:1) | H+ + NADH + trans-3-cis-7-myristoleoyl-[acyl-carrier protein] <=> NAD + Tetradecenoyl-ACP | cytosol | 1.3.1.9 | EABAIN_02770 | -
3-oxoacyl-[acyl-carrier-protein] synthase (n-C16:1) | H+ + Malonyl-acyl-carrierprotein- + Tetradecenoyl-ACP => CO2 + ACP + 3-oxo-cis-palm-9-eoyl-[acyl-carrier protein] | cytosol | 2.3.1.179, 2.3.1.41 | EABAIN_04200 | -
3-hydroxyacyl-[acyl-carrier-protein] dehydratase (n-C16:1) | (R)-3-hydroxy-cis-palm-9-eoyl-[acyl-carrier protein] => H2O + trans-3-cis-9-palmitoleoyl-[acyl-carrier protein] | cytosol | 4.2.1.59, 4.2.1.58, 4.2.1.60, 4.2.1.61 | EABAIN_02765 or EABAIN_04210 | -
enoyl-[acyl-carrier-protein] reductase (NADH) (n-C16:1) | H+ + NADH + trans-3-cis-9-palmitoleoyl-[acyl-carrier protein] <=> NAD + Hexadecenoyl-ACP | cytosol | 1.3.1.9 | EABAIN_02770 | -
3-oxoacyl-[acyl-carrier-protein] synthase (n-C18:1) | H+ + Malonyl-acyl-carrierprotein- + Hexadecenoyl-ACP => CO2 + ACP + 3-oxo-cis-vacc-11-enoyl-[acyl-carrier protein] | cytosol | 2.3.1.179, 2.3.1.41 | EABAIN_04200 | -
3-hydroxyacyl-[acyl-carrier-protein] dehydratase (n-C18:0) | R-3-Hydroxyoctadecanoyl-acyl-carrierprotein- => H2O + trans-octadec-2-enoyl-[acyl-carrier protein] | cytosol | 4.2.1.59, 4.2.1.58, 4.2.1.60, 4.2.1.61 | EABAIN_02765 or EABAIN_04210 | -
3-hydroxyacyl-[acyl-carrier-protein] dehydratase (n-C18:1) | (R)-3-hydroxy-cis-vacc-11-enoyl-[acyl-carrier protein] => H2O + trans-3-cis-11-vacceoyl-[acyl-carrier protein] | cytosol | 4.2.1.59, 4.2.1.58, 4.2.1.60, 4.2.1.61 | EABAIN_02765 or EABAIN_04210 | -
enoyl-[acyl-carrier-protein] reductase (NADH) (n-C18:1) | H+ + NADH + trans-3-cis-11-vacceoyl-[acyl-carrier protein] <=> NAD + Octadecenoyl-ACP | cytosol | 1.3.1.9 | EABAIN_02770 | -
3-oxoacyl-[acyl-carrier-protein] synthase (n-C12:1) | H+ + Malonyl-acyl-carrierprotein- + cis-dec-3-enoyl-[acyl-carrier protein] => CO2 + ACP + 3-oxo-cis-dodec-5-enoyl-[acyl-carrier protein] | cytosol | 2.3.1.179, 2.3.1.41 | EABAIN_04200 | -
beta-ketoacyl-ACP synthase (2) | H+ + Acetyl-CoA + Malonyl-acyl-carrierprotein- => CO2 + CoA + Acetoacetyl-ACP | cytosol | 2.3.1.180 | EABAIN_04180 | -
b-ketoacyl synthetase (Iso-C14:0) | 12 H+ + 8 NADPH + 4 Malonyl-acyl-carrierprotein- + Iso-C6:0 ACP => 4 H2O + 4 CO2 + 8 NADP + 4 ACP + Iso-C14:0 ACP | cytosol | 2.3.1.179, 2.3.1.41 | EABAIN_04200 | -
b-ketoacyl synthetase (Iso-C15:0) | 12 H+ + 8 NADPH + 4 Malonyl-acyl-carrierprotein- + Iso-C7:0 ACP => 4 H2O + 4 CO2 + 8 NADP + 4 ACP + iso-C15:0 ACP | cytosol | 2.3.1.179, 2.3.1.41 | EABAIN_04200 | -
b-ketoacyl synthetase (C15:0) | 15 H+ + 10 NADPH + 5 Malonyl-acyl-carrierprotein- + Fatty Acid (n-C5:0 ACP) => 5 H2O + 5 CO2 + 10 NADP + 5 ACP + pentadecanoyl-ACP (n-C15:0ACP) | cytosol | 2.3.1.179, 2.3.1.41 | EABAIN_04200 | -
b-ketoacyl synthetase (Iso-C16:0) | 15 H+ + 10 NADPH + 5 Malonyl-acyl-carrierprotein- + Iso-C6:0 ACP => 5 H2O + 5 CO2 + 10 NADP + 5 ACP + Iso-C16:0 ACP | cytosol | 2.3.1.179, 2.3.1.41 | EABAIN_04200 | -
b-ketoacyl synthetase (C17:0) | 18 H+ + 12 NADPH + 6 Malonyl-acyl-carrierprotein- + Fatty Acid (n-C5:0 ACP) => 6 H2O + 6 CO2 + 12 NADP + 6 ACP + heptadecanoyl-ACP (n-C17:0ACP) | cytosol | 2.3.1.179, 2.3.1.41 | EABAIN_04200 | -
MALONYL-ACPDECARBOX-RXN | H+ + Malonyl-acyl-carrierprotein- => CO2 + Acetyl-ACP | cytosol | 2.3.1.179, 2.3.1.41 | EABAIN_04200 | -